Pathway: Histidine metabolism - Pseudomonas paraeruginosa
KEGG pathway ppaa00340
Organism: Pseudomonas paraeruginosa (Prokaryotes > Bacteria > other Gammaproteobacteria > Pseudomonas)
Projected from a reference pathway through KEGG orthologs, so not all of it need apply to this organism.
Only part of this genome's gene assignments is listed here.
Class: Metabolism > Amino acid metabolism

Histidine biosynthesis, PRPP => histidine (module M00026, complete in this genome)
1) 5-Phospho-alpha-D-ribose 1-diphosphate <=> 1-(5-Phospho-D-ribosyl)-ATP. 1-(5-Phospho-D-ribosyl)-ATP + Diphosphate <=> ATP + 5-Phospho-alpha-D-ribose 1-diphosphate (R01071, EC 2.4.2.17). Catalysed by ATP phosphoribosyltransferase: B7D75_22905.
2) 1-(5-Phospho-D-ribosyl)-ATP => Phosphoribosyl-AMP. Reaction R04035.
3) Phosphoribosyl-AMP => 5-(5-Phospho-D-ribosylaminoformimino)-1-(5-phosphoribosyl)-imidazole-4-carboxamide. Reaction R04037.
4) 5-(5-Phospho-D-ribosylaminoformimino)-1-(5-phosphoribosyl)-imidazole-4-carboxamide <=> N-(5'-Phospho-D-1'-ribulosylformimino)-5-amino-1-(5''-phospho-D-ribosyl)-4-imidazolecarboxamide (R04640, EC 5.3.1.16). Catalysed by phosphoribosylformimino-5-aminoimidazole carboxamide ribotide isomerase: hisA (B7D75_26640).
5) N-(5'-Phospho-D-1'-ribulosylformimino)-5-amino-1-(5''-phospho-D-ribosyl)-4-imidazolecarboxamide => D-erythro-1-(Imidazol-4-yl)glycerol 3-phosphate. N-(5'-Phospho-D-1'-ribulosylformimino)-5-amino-1-(5''-phospho-D-ribosyl)-4-imidazolecarboxamide + L-Glutamine <=> D-erythro-1-(Imidazol-4-yl)glycerol 3-phosphate + 1-(5'-Phosphoribosyl)-5-amino-4-imidazolecarboxamide + L-Glutamate (R04558, EC 4.3.2.10). Catalysed by imidazole glycerol-phosphate synthase subunit HisH: hisH (B7D75_09275).
6) D-erythro-1-(Imidazol-4-yl)glycerol 3-phosphate => 3-(Imidazol-4-yl)-2-oxopropyl phosphate. Reaction R03457.
7) 3-(Imidazol-4-yl)-2-oxopropyl phosphate <=> L-Histidinol phosphate. L-Histidinol phosphate + 2-Oxoglutarate <=> 3-(Imidazol-4-yl)-2-oxopropyl phosphate + L-Glutamate (R03243, EC 2.6.1.9). Catalysed by histidinol-phosphate aminotransferase: B7D75_09180, B7D75_12515, B7D75_22895.
8) L-Histidinol phosphate => L-Histidinol. Reaction R03013.
9) L-Histidinol => L-Histidinal. L-Histidinol + NAD+ <=> L-Histidinal + NADH + H+ (R03012, EC 1.1.1.23). Catalysed by histidinol dehydrogenase: hisD (B7D75_22900).
10) L-Histidinal => L-Histidine. L-Histidinal + H2O + NAD+ <=> L-Histidine + NADH + H+ (R01163, EC 1.1.1.23). Catalysed by histidinol dehydrogenase: hisD.

Histidine degradation, histidine => N-formiminoglutamate => glutamate (module M00045, complete in this genome)
1) L-Histidine => Urocanate. L-Histidine <=> Urocanate + Ammonia (R01168, EC 4.3.1.3). Catalysed by histidine ammonia-lyase: hutH (B7D75_26425).
2) Urocanate => 4-Imidazolone-5-propanoate. 4-Imidazolone-5-propanoate <=> Urocanate + H2O (R02914, EC 4.2.1.49). Catalysed by urocanate hydratase: hutU (B7D75_26435).
3) 4-Imidazolone-5-propanoate => N-Formimino-L-glutamate. Reaction R02288.
4) N-Formimino-L-glutamate => N-Formyl-L-glutamate. Reaction R02286.
5) N-Formyl-L-glutamate => L-Glutamate. N-Formyl-L-glutamate + H2O <=> Formate + L-Glutamate (R00525, EC 3.5.1.68). Catalysed by N-formylglutamate deformylase: hutG (B7D75_26395).

Further reactions
L-Glutamate + L-Cysteine => gamma-L-Glutamyl-L-cysteine. ATP + L-Glutamate + L-Cysteine <=> ADP + Orthophosphate + gamma-L-Glutamyl-L-cysteine (R00894, EC 6.3.2.2). Catalysed by glutamate---cysteine ligase: gshA (B7D75_26980).
Imidazole-4-acetaldehyde => Imidazole-4-acetate. Imidazole-4-acetaldehyde + NAD+ + H2O <=> Imidazole-4-acetate + NADH + H+ (R04065, EC 1.2.1.3). Catalysed by aldehyde dehydrogenase (NAD+): B7D75_17815, B7D75_25485.
N-Methylhistamine => Methylimidazole acetaldehyde. N-Methylhistamine + H2O + Oxygen <=> Methylimidazole acetaldehyde + Ammonia + Hydrogen peroxide (R04674, EC 1.4.3.4). Catalysed by monoamine oxidase: B7D75_02115.

Modules complete in this genome
Histidine biosynthesis, PRPP => histidine (M00026)
Histidine degradation, histidine => N-formiminoglutamate => glutamate (M00045)
